A KEGG organism pathway
Organism: Helicobacter pylori Cuz20 (Prokaryotes > Bacteria > Campylobacterota > Helicobacter)
Projected from a reference pathway through KEGG orthologs, so not all of it need apply to this organism.

## Reaction sequence 1 (genes listed for only part of it)
(1) alpha-D-Glucose => alpha-D-Glucose 6-phosphate. ATP + alpha-D-Glucose <=> ADP + alpha-D-Glucose 6-phosphate (R01786, EC 2.7.1.2). Catalysed by glucokinase: glk (HPCU_05585).
(2) alpha-D-Glucose 6-phosphate <=> D-Fructose 6-phosphate (R13199, EC 5.3.1.9). Catalysed by glucose-6-phosphate isomerase: pgi (HPCU_05930).
(3) D-Fructose 6-phosphate => D-Fructose 1,6-bisphosphate. Reaction R00756 or R05805. No gene is listed for this step.
(4) D-Fructose 1,6-bisphosphate <=> Glycerone phosphate + D-Glyceraldehyde 3-phosphate (R01068, EC 4.1.2.13). Catalysed by fructose-bisphosphate aldolase, class II: HPCU_00840.
(5) Glycerone phosphate <=> D-Glyceraldehyde 3-phosphate. D-Glyceraldehyde 3-phosphate <=> Glycerone phosphate (R01015, EC 5.3.1.1). Catalysed by triosephosphate isomerase (TIM): tpiA (HPCU_00940).
(6) D-Glyceraldehyde 3-phosphate <=> 3-Phospho-D-glyceroyl phosphate. D-Glyceraldehyde 3-phosphate + Orthophosphate + NAD+ <=> 3-Phospho-D-glyceroyl phosphate + NADH + H+ (R01061, EC 1.2.1.12). Catalysed by glyceraldehyde 3-phosphate dehydrogenase (phosphorylating): HPCU_04840, HPCU_06875.
(7) 3-Phospho-D-glyceroyl phosphate <=> 3-Phospho-D-glycerate. ATP + 3-Phospho-D-glycerate <=> ADP + 3-Phospho-D-glyceroyl phosphate (R01512, EC 2.7.2.3). Catalysed by phosphoglycerate kinase: pgk (HPCU_06870).
(8) 3-Phospho-D-glycerate <=> 2-Phospho-D-glycerate. 2-Phospho-D-glycerate <=> 3-Phospho-D-glycerate (R01518, EC 5.4.2.12). Catalysed by 2,3-bisphosphoglycerate-independent phosphoglycerate mutase: HPCU_05110.
(9) 2-Phospho-D-glycerate <=> Phosphoenolpyruvate. 2-Phospho-D-glycerate <=> Phosphoenolpyruvate + H2O (R00658, EC 4.2.1.11). Catalysed by enolase 1/2/3: eno (HPCU_00735).
(10) Phosphoenolpyruvate => Pyruvate. Reaction R00200. No gene is listed for this step.

## Further reactions
- D-Fructose 1,6-bisphosphate => D-Fructose 6-phosphate. D-Fructose 1,6-bisphosphate + H2O <=> D-Fructose 6-phosphate + Orthophosphate (R00762, EC 3.1.3.11). Catalysed by fructose-1,6-bisphosphatase I: HPCU_07825.
- Pyruvate <=> Acetyl-CoA. 2 Reduced ferredoxin + Acetyl-CoA + CO2 + 2 H+ <=> 2 Oxidized ferredoxin + Pyruvate + CoA (R01196, EC 1.2.7.1, 1.2.7.11). Catalysed by pyruvate ferredoxin oxidoreductase alpha subunit: porA (HPCU_05625); pyruvate ferredoxin oxidoreductase beta subunit: HPCU_05630; pyruvate ferredoxin oxidoreductase delta subunit: porD (HPCU_05620); pyruvate ferredoxin oxidoreductase gamma subunit: HPCU_05615; 2-oxoglutarate/2-oxoacid ferredoxin oxidoreductase subunit alpha: oorA (HPCU_03220); 2-oxoglutarate/2-oxoacid ferredoxin oxidoreductase subunit beta: oorB (HPCU_03225).
- beta-D-Glucose => beta-D-Glucose 6-phosphate. ATP + beta-D-Glucose <=> ADP + beta-D-Glucose 6-phosphate (R01600, EC 2.7.1.2). Catalysed by glucokinase: glk.
- alpha-D-Glucose 6-phosphate <=> beta-D-Glucose 6-phosphate (R02739, EC 5.3.1.9). Catalysed by glucose-6-phosphate isomerase: pgi.
- alpha-D-Glucose 6-phosphate <=> beta-D-Fructose 6-phosphate (R02740, EC 5.3.1.9). Catalysed by glucose-6-phosphate isomerase: pgi.
- Pyruvate <=> Phosphoenolpyruvate. ATP + Pyruvate + H2O <=> AMP + Phosphoenolpyruvate + Orthophosphate (R00199, EC 2.7.9.2). Catalysed by pyruvate, water dikinase: HPCU_00565.
- Acetate => Acetyl-CoA. ATP + Acetate + CoA <=> AMP + Diphosphate + Acetyl-CoA (R00235, EC 6.2.1.1). Catalysed by acetyl-CoA synthetase: HPCU_02345.
- Ethanol <=> Acetaldehyde. Ethanol + NADP+ <=> Acetaldehyde + NADPH + H+ (R00746, EC 1.1.1.2). Catalysed by alcohol dehydrogenase (NADP+): HPCU_05590.
- D-Glucose 1-phosphate <=> alpha-D-Glucose 6-phosphate (R00959, EC 5.4.2.2). Catalysed by phosphomannomutase / phosphoglucomutase: HPCU_06515.

Name of this pathway: Glycolysis / Gluconeogenesis - Helicobacter pylori Cuz20
KEGG pathway hpu00010
Class: Metabolism > Carbohydrate metabolism

## Modules complete in this genome
- Pyruvate oxidation, pyruvate => acetyl-CoA (M00307)
